One subsystem of Path2Models BMID000000140661, a genome-scale metabolic model of Acinetobacter baumannii (strain SDF): 3 reactions and 7 genes.
The model assigns no subsystems; reactions are grouped by the KEGG pathway of their KEGG reaction, so a group may be only a fragment of its pathway. Arrows are two-way because the pipeline did not curate directions.

1. Urea amidohydrolase, EC 3.5.1.5
   2 H(+) + urea + H2O ⇌ CO(2) + 2 NH4(+)  (intracellular)
   Genes: ABSDF2374 or ABSDF2376 or ABSDF2377 or MetaCyc_GCL9_3746_MONOMER or MetaCyc_GCL9_3747_MONOMER or MetaCyc_GCL9_3748_MONOMER
   KEGG R00131

2. urea-1-carboxylate amidohydrolase, EC 3.5.1.54
   3 H(+) + urea-1-carboxylate + H2O ⇌ 2 CO(2) + 2 NH4(+)  (intracellular)
   Genes: MetaCyc_GCL9_2073_MONOMER
   KEGG R00005

3. biuret amidohydrolase, EC 3.5.1.84
   urea-1-carboxylate + NH4(+) ⇌ biuret + H2O  (intracellular)
   KEGG R05563

Subsystem: Atrazine degradation